One subsystem of AGORA2 Streptococcus downei MFe28, a genome-scale metabolic model of Streptococcus downei MFe28, version 2.01: 8 reactions and 13 genes.

reaction | equation | compartment | EC | gene rule | PMID
anthranilate synthase | chorismate + L-glutamine => anthranilate + L-glutamate + H+ + Pyruvate | cytosol | 4.1.3.27 | Streptococcus_downei_MFe28__.RAST.CDS.1937 and Streptococcus_downei_MFe28__.RAST.CDS.1936 | -
anthranilate phosphoribosyltransferase | anthranilate + 5-Phospho-alpha-D-ribose 1-diphosphate => Diphosphate + N-(5-Phospho-D-ribosyl)anthranilate | cytosol | 2.4.2.18 | Streptococcus_downei_MFe28__.RAST.CDS.1935 | -
phosphoribosylanthranilate isomerase | N-(5-Phospho-D-ribosyl)anthranilate <=> 1-(2-Carboxyphenylamino)-1-deoxy-D-ribulose 5-phosphate | cytosol | 5.3.1.24 | Streptococcus_downei_MFe28__.RAST.CDS.1933 | -
indole-3-glycerol-phosphate synthase | 1-(2-Carboxyphenylamino)-1-deoxy-D-ribulose 5-phosphate + H+ => C-(3-Indolyl)-glycerol 3-phosphate + CO2 + H2O | cytosol | 4.1.1.48 | Streptococcus_downei_MFe28__.RAST.CDS.1934 | -
tryptophan synthase (indoleglycerol phosphate) | C-(3-Indolyl)-glycerol 3-phosphate + L-serine => Glyceraldehyde 3-phosphate + H2O + L-tryptophan | cytosol | 4.2.1.20 | (Streptococcus_downei_MFe28__.RAST.CDS.14 or Streptococcus_downei_MFe28__.RAST.CDS.1932 or Streptococcus_downei_MFe28__.RAST.CDS.3 or Streptococcus_downei_MFe28__.RAST.CDS.1 or Streptococcus_downei_MFe28__.RAST.CDS.2) and (Streptococcus_downei_MFe28__.RAST.CDS.4 or Streptococcus_downei_MFe28__.RAST.CDS.1931 or Streptococcus_downei_MFe28__.RAST.CDS.13) | -
(1S,2R)-1-C-(indol-3-yl)glycerol 3-phosphate | C-(3-Indolyl)-glycerol 3-phosphate <=> Glyceraldehyde 3-phosphate + Indole | cytosol | 4.2.1.20 | (Streptococcus_downei_MFe28__.RAST.CDS.1932 or Streptococcus_downei_MFe28__.RAST.CDS.14 or Streptococcus_downei_MFe28__.RAST.CDS.1 or Streptococcus_downei_MFe28__.RAST.CDS.3 or Streptococcus_downei_MFe28__.RAST.CDS.2) and (Streptococcus_downei_MFe28__.RAST.CDS.4 or Streptococcus_downei_MFe28__.RAST.CDS.13 or Streptococcus_downei_MFe28__.RAST.CDS.1931) | -
tryptophan synthase (indole) | Indole + L-serine => H2O + L-tryptophan | cytosol | 4.2.1.122, 4.2.1.20 | (Streptococcus_downei_MFe28__.RAST.CDS.14 or Streptococcus_downei_MFe28__.RAST.CDS.1932 or Streptococcus_downei_MFe28__.RAST.CDS.3 or Streptococcus_downei_MFe28__.RAST.CDS.1 or Streptococcus_downei_MFe28__.RAST.CDS.2) and (Streptococcus_downei_MFe28__.RAST.CDS.4 or Streptococcus_downei_MFe28__.RAST.CDS.1931 or Streptococcus_downei_MFe28__.RAST.CDS.13) | -
anthranilate synthase 2 | chorismate + Ammonium => anthranilate + H2O + H+ + Pyruvate | cytosol | 4.1.3.27 | Streptococcus_downei_MFe28__.RAST.CDS.1936 and Streptococcus_downei_MFe28__.RAST.CDS.1937 | -

Subsystem: Tryptophan metabolism